Cardiolipin Biosynthesis CL(18:2(9Z,12Z)/16:1(9Z)/20:2(11Z,14Z)/22:5(7Z,10Z,13Z,16Z,19Z)) (SMP0294887, PW300529)

Organism: Mus musculus
Category: Metabolite Pathway / Metabolic
Propagated by homology from PW218821

Description:
Cardiolipin (CL) is an important component of the inner mitochondrial membrane where it constitutes about 20% of the total lipid composition. It is essential for the optimal function of numerous enzymes that are involved in mitochondrial energy metabolism (Wikipedia). Cardiolipin biosynthesis occurs mainly in the mitochondria, but there also exists an alternative synthesis route for CDP-diacylglycerol that takes place in the endoplasmic reticulum. This second route may supplement this pathway. All membrane-localized enzymes are coloured dark green in the image. First, dihydroxyacetone phosphate (or glycerone phosphate) from glycolysis is used by the cytosolic enzyme glycerol-3-phosphate dehydrogenase [NAD(+)] to synthesize sn-glycerol 3-phosphate. Second, the mitochondrial outer membrane enzyme glycerol-3-phosphate acyltransferase esterifies an acyl-group to the sn-1 position of sn-glycerol 3-phosphate to form 1-acyl-sn-glycerol 3-phosphate (lysophosphatidic acid or LPA). Third, the enzyme 1-acyl-sn-glycerol-3-phosphate acyltransferase converts LPA into phosphatidic acid (PA or 1,2-diacyl-sn-glycerol 3-phosphate) by esterifying an acyl-group to the sn-2 position of the glycerol backbone. PA is then transferred to the inner mitochondrial membrane to continue cardiolipin synthesis. Fourth, magnesium-dependent phosphatidate cytidylyltransferase catalyzes the conversion of PA into CDP-diacylglycerol. Fifth, CDP-diacylglycerol--glycerol-3-phosphate 3-phosphatidyltransferase synthesizes phosphatidylglycerophosphate (PGP). Sixth, phosphatidylglycerophosphatase and protein-tyrosine phosphatase dephosphorylates PGP to form phosphatidylglycerol (PG). Last, cardiolipin synthase catalyzes the synthesis of cardiolipin by transferring a phosphatidyl group from a second CDP-diacylglycerol to PG. It requires a divalent metal cation cofactor.

Reactions among these elements:
1. Dihydroxyacetone phosphate + NADH => Glycerol 3-phosphate + NAD; catalyst: Glycerol-3-phosphate dehydrogenase [NAD(+)], cytoplasmic (Gpd1)
2. Linoleoyl-CoA + Glycerol 3-phosphate => Coenzyme A + LysoPA(18:2(9Z,12Z)/0:0); catalyst: Glycerol-3-phosphate acyltransferase (Gpam), glycerol-3-phosphate acyltransferase
3. LysoPA(18:2(9Z,12Z)/0:0) + Palmitoleyl-CoA => PA(18:2(9Z,12Z)/16:1(9Z)) + Coenzyme A; catalyst: 1-Acyl-sn-glycerol-3-phosphate acyltransferase epsilon (Agpat5)
4. Cytidine triphosphate + PA(18:2(9Z,12Z)/16:1(9Z)) => Pyrophosphate + CDP-DG(18:2(9Z,12Z)/16:1(9Z)); catalyst: Phosphatidate cytidylyltransferase 2 (Cds2)
5. CDP-DG(18:2(9Z,12Z)/16:1(9Z)) + Glycerol 3-phosphate => PGP(18:2(9Z,12Z)/16:1(9Z)) + Cytidine monophosphate; catalyst: CDP-diacylglycerol--glycerol-3-phosphate 3-phosphatidyltransferase, mitochondrial (Pgs1)

Proteins:
Glycerol-3-phosphate dehydrogenase [NAD(+)], cytoplasmic (Gpd1, P13707); Glycerol-3-phosphate dehydrogenase [NAD(+)], cytoplasmic (Gpd1, Q5DTS5); 1-Acyl-sn-glycerol-3-phosphate acyltransferase epsilon (Agpat5, Q9D1E8); 1-acyl-sn-glycerol-3-phosphate acyltransferase epsilon (Agpat5, Q8CGN6); Phosphatidate cytidylyltransferase 2 (Cds2, Q99L43); Phosphatidate cytidylyltransferase 2 (Cds2, Q6NSU1); CDP-diacylglycerol--glycerol-3-phosphate 3-phosphatidyltransferase, mitochondrial (Pgs1, Q8BHF7); CDP-diacylglycerol--glycerol-3-phosphate 3-phosphatidyltransferase, mitochondrial (Pgs1, Q8R4R7); Phosphatidylglycerophosphatase and protein-tyrosine phosphatase 1 (Ptpmt1, Q66GT5); Phosphatidylglycerophosphatase and protein-tyrosine phosphatase 1 (Ptpmt1, Q9D622); Glycerol-3-phosphate acyltransferase; Cardiolipin synthase

Genes in the diagram:
Gpam, Crls1

Metabolites:
CDP-DG(18:2(9Z,12Z)/16:1(9Z)); Coenzyme A; Cytidine monophosphate; Cytidine triphosphate; Dihydroxyacetone phosphate; Glycerol 3-phosphate; Hydrogen Ion; Linoleoyl-CoA; LysoPA(18:2(9Z,12Z)/0:0); NAD; NADH; PA(18:2(9Z,12Z)/16:1(9Z)); Palmitoleyl-CoA; PG(16:0/16:0); PGP(18:2(9Z,12Z)/16:1(9Z)); Phosphate; Pyrophosphate; Water

References:
PMID 3027100, PMID 3755721, PMID 3015943, PMID 1721057, PMID 16682971, PMID 16141072